Gut microbiome atlas model msp_1567: Lysine biosynthesis
Organism: Clostridium disporicum (metagenomic species pangenome msp_1567)
9 reactions.
The model file names no subsystems; reactions are grouped by the subsystem or pathway that their identifiers have in BiGG, VMH, KEGG or MetaCyc, so a group may be only a fragment of its pathway.

- 2-Oxoglutarate + L-2-Aminoadipate <-> L-Glutamate + 2-Oxoadipate in the cytosol. L-2-Aminoadipate:2-oxoglutarate aminotransferase (EC 2.6.1.39), no gene assigned.
- 2-Oxoglutarate + N-acetyl-LL-2,6-diaminopimelate <-> L-Glutamate + L-2-Acetamido-6-oxopimelate in the cytosol. Acetyl-L,L-diaminopimelate aminotransferase (EC 2.6.1.-), no gene assigned.
- H2O + Acetyl-CoA + tetrahydrodipicolinate <-> CoA + L-2-Acetamido-6-oxopimelate in the cytosol. Acetyl-CoA:L-2,3,4,5-tetrahydrodipicolinate N2-acetyltransferase (EC 2.3.1.89), no gene assigned.
- H2O + N-acetyl-LL-2,6-diaminopimelate -> Acetate + LL-2,6-Diaminopimelate in the cytosol. N6-Acetyl-LL-2,6-diaminoheptanedioate amidohydrolase (EC 3.5.1.47), no gene assigned.
- H2O + N-Succinyl-L-2,6-diaminopimelate <-> Succinate + LL-2,6-Diaminopimelate in the cytosol. N-Succinyl-LL-2,6-diaminoheptanedioate amidohydrolase (EC 3.5.1.18), no gene assigned.
- LL-2,6-Diaminopimelate <-> meso-2,6-Diaminopimelate in the cytosol. LL-2,6-Diaminoheptanedioate 2-epimerase (EC 5.1.1.7), no gene assigned.
- ATP + meso-2,6-Diaminopimelate + UDP-N-acetylmuramoyl-L-alanyl-D-glutamate -> ADP + Phosphate + H+ + UDP-N-acetylmuramoyl-L-alanyl-D-gamma-glutamyl-meso-2-6-diaminopimelate in the cytosol. UDP-N-acetylmuramoyl-L-alanyl-D-glutamate:meso-2,6- (EC 6.3.2.13), no gene assigned.
- ATP + Ala-Ala + UDP-N-acetylmuramoyl-L-alanyl-D-gamma-glutamyl-meso-2-6-diaminopimelate -> ADP + Phosphate + H+ + UDP-N-acetylmuramoyl-L-alanyl-D-glutamyl-6-carboxy-L-lysyl-D-alanyl- D-alanine in the cytosol. UDP-N-acetylmuramoyl-L-alanyl-D-glutamyl-meso-2,6- (EC 6.3.2.10, 6.3.2.15), no gene assigned.
- NADP + tetrahydrodipicolinate <-> NADPH + H+ + Dihydrodipicolinate in the cytosol. 2,3,4,5-Tetrahydrodipicolinate:NADP+ oxidoreductase (EC 1.3.1.26), no gene assigned.